One subsystem of Lactobacillus paracasei subsp. paracasei Lpp70 (Tjmoutinho/Lactobacillus), a genome-scale metabolic model of Lacticaseibacillus paracasei subsp. paracasei Lpp70: 8 reactions and 11 genes.
The model file names no subsystems; reactions are grouped by the subsystem or pathway that their identifiers have in BiGG, VMH, KEGG or MetaCyc, so a group may be only a fragment of its pathway.

1. (S)-2-Methyl-3-oxopropanoyl-CoA:pyruvate carboxyltransferase, EC 2.1.3.1
   Pyruvate + D-methylmalonyl-CoA <=> Oxaloacetate + Propionyl-CoA  (cytosol)
   Genes: 1256198_._3_._peg_._2528

2. Malonyl-CoA:pyruvate carboxytransferase, EC 2.1.3.1
   Pyruvate + Malonyl-CoA <=> Acetyl-CoA + Oxaloacetate  (cytosol)
   Genes: 1256198_._3_._peg_._2528

3. propanoyl-CoA:formate C-propanoyltransferase, EC 2.3.1.-, 2.3.1.54
   CoA + 2-Oxobutyrate <=> Formate + Propionyl-CoA  (cytosol)
   Genes: 1256198_._3_._peg_._2214

4. propanoyl-CoA:phosphate propanoyltransferase, EC 2.3.1.-, 2.3.1.222, 2.3.1.8
   Phosphate + Propionyl-CoA <=> CoA + Propionyl phosphate  (cytosol)
   Genes: 1256198_._3_._peg_._1721

5. ATP:propanoate phosphotransferase, EC 2.7.2.1, 2.7.2.15
   ATP + Propionate <=> ADP + Propionyl phosphate  (cytosol)
   Genes: 1256198_._3_._peg_._2011 or 1256198_._3_._peg_._733

6. 3-oxopropanoate:NADP+ oxidoreductase (CoA-malonylating), EC 1.2.1.-, 1.2.1.18, 1.2.1.75
   NADP + CoA + 3-Oxopropanoate <=> NADPH + H+ + Malonyl-CoA  (cytosol)
   Genes: 1256198_._3_._peg_._353

7. (S)-Methylmalonyl-CoA hydrolase, EC 3.1.2.17
   H2O + D-methylmalonyl-CoA <=> CoA + H+ + Methylmalonate  (cytosol)
   Genes: 1256198_._3_._peg_._2073

8. 2-Hydroxybutyrate:NAD+ oxidoreductase, EC 1.1.1.27
   NAD + 2-Hydroxybutyrate <=> NADH + H+ + 2-Oxobutyrate  (cytosol)
   Genes: 1256198_._3_._peg_._1710 or 1256198_._3_._peg_._228 or 1256198_._3_._peg_._369 or 1256198_._3_._peg_._461

Genes: 1256198_._3_._peg_._2528, 1256198_._3_._peg_._2214, 1256198_._3_._peg_._353, 1256198_._3_._peg_._1721, 1256198_._3_._peg_._2011, 1256198_._3_._peg_._733, 1256198_._3_._peg_._2073, 1256198_._3_._peg_._1710, 1256198_._3_._peg_._228, 1256198_._3_._peg_._369, 1256198_._3_._peg_._461

Subsystem: Propanoate metabolism